One subsystem of SRR9274744.asm1 (Gibbons-Lab/2021_microbiome_course_data), a genome-scale metabolic model of an organism or community that the file does not name: 7 reactions and 4 genes.
The model file names no subsystems; reactions are grouped by the subsystem or pathway that their identifiers have in BiGG, VMH, KEGG or MetaCyc, so a group may be only a fragment of its pathway.

1. Deamino-NAD+ nucleotidohydrolase, EC 3.6.1.22, 3.6.1.9
   Deamino-NAD+ + H2O => AMP + 2 H+ + Nicotinate D-ribonucleotide  (cytosol)
   Genes: k141_26_18
   KEGG R03004; MetaNetX MNXR97624

2. 5'-nucleotidase, EC 3.1.3.-, 3.1.3.5
   H2O + Nicotinate D-ribonucleotide => Nicotinate D-ribonucleoside + Phosphate  (cytosol)
   Genes: k141_80_12
   Rhea 30935, 30936; KEGG R03346; MetaNetX MNXR102027

3. Nicotinate-mononucleotide adenylyltransferase, EC 6.3.5.1
   ATP + Deamino-NAD+ + L-Glutamine + H2O => AMP + L-Glutamate + H+ + NAD+ + Diphosphate  (cytosol)
   Genes: k141_86_125
   Rhea 24384, 24385; KEGG R00257; MetaNetX MNXR97678

4. Nicotinamide ribonucleotide phosphohydrolase, EC 3.1.3.-, 3.1.3.5
   H2O + NMN => Phosphate + N Ribosylnicotinamide  (cytosol)
   Genes: k141_80_12
   Rhea 30815, 30816; KEGG R02323; MetaNetX MNXR101970

5. Purine nucleoside phosphorylase, EC 2.4.2.1
   Phosphate + N Ribosylnicotinamide <=> H+ + Nicotinamide + Alpha-D-Ribose 1-phosphate  (cytosol)
   Genes: k141_32_60
   KEGG R02294; MetaNetX MNXR103048

6. NMN synthetase, EC 2.4.2.12
   H+ + Nicotinamide + 5-Phospho-alpha-D-ribose 1-diphosphate => NMN + Diphosphate  (cytosol)
   Rhea 16149, 16150; KEGG R01271; MetaNetX MNXR101911

7. Nucleotide phosphatase, EC 2.4.2.1
   H+ + Nicotinate + Alpha-D-Ribose 1-phosphate => Nicotinate D-ribonucleoside + Phosphate  (cytosol)
   Genes: k141_32_60
   KEGG R02295; MetaNetX MNXR102011

Genes: k141_26_18, k141_86_125, k141_80_12, k141_32_60

Subsystem: NAD Metabolism